One subsystem of 2702.446 (emmamglass/bacterialvaginosis_interactions), a genome-scale metabolic model of Gardnerella vaginalis: 8 reactions and 11 genes.
The model file names no subsystems; reactions are grouped by the subsystem or pathway that their identifiers have in BiGG, VMH, KEGG or MetaCyc, so a group may be only a fragment of its pathway.
The model names genes by KEGG entries, such as lgn:ABM34_00760. These are probably homologs, not this organism's own genes.

1. adenosylcobyric acid synthase (glutamine-hydrolysing), EC 6.3.5.10
   Adenosyl cobyrinate diamide + 4 H2O + 4 ATP + 4 L-Glutamine <=> Adenosylcobyric acid + 4 ADP + 4 Phosphate + 4 L-Glutamate + 4 H+  (cytosol)
   Genes: lgn:ABM34_00760

2. S-Adenosyl-L-Methionine:Cobalt-Precorrin-5B (C1)-Methyltransferase, EC 2.1.1.195
   Cobalt-precorrin 5B + S-Adenosyl-L-methionine <=> Cobalt-precorrin 6 + S-Adenosyl-homocysteine + H+  (cytosol)
   Genes: fpa:FPR_29210 or pth:PTH_0951 or fpr:FP2_02770 or fpra:CG447_11805

3. Coproporphyrinogen-Iii:S-Adenosyl-L-Methionine Oxidoreductase(Decarboxylating), EC 1.3.98.3, 1.3.99.22
   CoproporphyrinogenIII + 2 S-Adenosyl-L-methionine <=> ProtoporphyrinogenIX + 2 5'-Deoxyadenosine + 2 CO2 + 2 L-Methionine  (cytosol)
   Genes: dfo:Dform_00671

4. Protoporphyrinogen Oxidase, EC 1.3.3.4
   3 O2 + ProtoporphyrinogenIX <=> 3 H2O2 + Protoporphyrin  (cytosol)

5. Magnesium-protoporphyrin IX chelatase, EC 6.6.1.1
   Mg + Protoporphyrin + H2O + ATP <=> Mg-protoporphyrin IX + ADP + Phosphate + 3 H+  (cytosol)
   Genes: mka:MK0192 or ssan:NX02_18490

6. (S)-4-Amino-5-oxopentanoate 4,5-aminomutase, EC 5.4.3.8
   L-Glutamate1-semialdehyde <=> 5-Aminolevulinate  (cytosol)
   Genes: ckp:ckrop_1905

7. Anaerobic Cobalt Chelatase, EC 4.99.1.3
   Co2+ + Sirohydrochlorin <=> Cobalt-precorrin 2 + 2 H+  (cytosol)
   Genes: kal:KALB_1452

8. alpha-ribazole 5-phosphate phosphatase, EC 3.1.3.73
   alpha-Ribazole 5'-phosphate + H2O => alpha-Ribazole + Phosphate  (cytosol)
   Genes: cjk:jk0669

Subsystem: Porphyrin and chlorophyll metabolism